Cysteine and methionine metabolism in an organism or community that the file does not name
Subsystem of bin32.mdl (vicru93/Community-scale-metabolic-modelling-in-AD), a genome-scale metabolic model of an organism or community that the file does not name. It holds 13 reactions and 22 genes.
The model file names no subsystems; reactions are grouped by the subsystem or pathway that their identifiers have in BiGG, VMH, KEGG or MetaCyc, so a group may be only a fragment of its pathway.

1. O-acetyl-L-homoserine:hydrogen sulfide S-(3-amino-3-carboxypropyl)transferase, EC 2.5.1.49, 4.2.99.10
   H2S + O-Acetyl-L-homoserine => Acetate + Homocysteine  (cytosol)
   Genes: bin32_IDBA_re-assembly_contigs.fa_assembly.RAST.CDS.853 and bin32_IDBA_re-assembly_contigs.fa_assembly.RAST.CDS.664 and bin32_IDBA_re-assembly_contigs.fa_assembly.RAST.CDS.1144

2. 5-Methyltetrahydrofolate:L-homocysteine S-methyltransferase, EC 2.1.1.13
   Homocysteine + 5-Methyltetrahydrofolate <=> L-Methionine + Tetrahydrofolate  (cytosol)
   Genes: bin32_IDBA_re-assembly_contigs.fa_assembly.RAST.CDS.1128_mRNA and bin32_IDBA_re-assembly_contigs.fa_assembly.RAST.CDS.1128

3. ATP:L-methionine S-adenosyltransferase, EC 2.5.1.6
   H2O + ATP + L-Methionine => Phosphate + PPi + S-Adenosyl-L-methionine + H+  (cytosol)
   Genes: bin32_IDBA_re-assembly_contigs.fa_assembly.RAST.CDS.1340 and bin32_IDBA_re-assembly_contigs.fa_assembly.RAST.CDS.1704_mRNA and bin32_IDBA_re-assembly_contigs.fa_assembly.RAST.CDS.1817 and bin32_IDBA_re-assembly_contigs.fa_assembly.RAST.CDS.1817_mRNA and bin32_IDBA_re-assembly_contigs.fa_assembly.RAST.CDS.1340_mRNA and bin32_IDBA_re-assembly_contigs.fa_assembly.RAST.CDS.1704

4. L-methionine:oxidized-thioredoxin S-oxidoreductase, EC 1.8.4.14, 1.8.4.13
   H2O + L-Methionine + trdox <=> L-Methionine S-oxide + trdrd  (cytosol)
   Genes: bin32_IDBA_re-assembly_contigs.fa_assembly.RAST.CDS.1481_mRNA and bin32_IDBA_re-assembly_contigs.fa_assembly.RAST.CDS.1481

5. O-acetyl-L-homoserine acetate-lyase (L-homocysteine forming)
   H2S2O3 + O-Acetyl-L-homoserine + trdrd => Acetate + H+ + Sulfite + Homocysteine + trdox  (cytosol)
   Genes: bin32_IDBA_re-assembly_contigs.fa_assembly.RAST.CDS.853 and bin32_IDBA_re-assembly_contigs.fa_assembly.RAST.CDS.664 and bin32_IDBA_re-assembly_contigs.fa_assembly.RAST.CDS.1144

6. Succinyl-CoA:L-homoserine O-succinyltransferase, EC 2.3.1.46
   Succinyl-CoA + L-Homoserine => CoA + O-Succinyl-L-homoserine  (cytosol)
   Genes: bin32_IDBA_re-assembly_contigs.fa_assembly.RAST.CDS.1449 and bin32_IDBA_re-assembly_contigs.fa_assembly.RAST.CDS.1449_mRNA

7. O4-succinyl-L-homoserine:hydrogen sulfide S-(3-amino-3-carboxypropyl)transferase, EC 2.5.1.-, 2.5.1.48
   H2S + O-Succinyl-L-homoserine => Succinate + Homocysteine  (cytosol)
   Genes: bin32_IDBA_re-assembly_contigs.fa_assembly.RAST.CDS.853 and bin32_IDBA_re-assembly_contigs.fa_assembly.RAST.CDS.664 and bin32_IDBA_re-assembly_contigs.fa_assembly.RAST.CDS.1144

8. O-Succinyl-L-homoserine succinate-lyase (adding cysteine), EC 2.5.1.48, 4.2.99.9
   L-Cysteine + O-Succinyl-L-homoserine => Succinate + H+ + (2R)-2-azaniumyl-4-{[(2R)-2-azaniumyl-2-carboxylatoethyl]sulfanyl}butanoate  (cytosol)
   Genes: bin32_IDBA_re-assembly_contigs.fa_assembly.RAST.CDS.853 and bin32_IDBA_re-assembly_contigs.fa_assembly.RAST.CDS.664 and bin32_IDBA_re-assembly_contigs.fa_assembly.RAST.CDS.1144

9. L-Cysteate:2-oxoglutarate aminotransferase, EC 2.6.1.1
   2-Oxoglutarate + L-Cysteate <=> L-Glutamate + 3-Sulfopyruvate  (cytosol)
   Genes: bin32_IDBA_re-assembly_contigs.fa_assembly.RAST.CDS.1086 and bin32_IDBA_re-assembly_contigs.fa_assembly.RAST.CDS.1200 and bin32_IDBA_re-assembly_contigs.fa_assembly.RAST.CDS.1086_mRNA

10. L-Cysteine:2-oxoglutarate aminotransferase, EC 2.6.1.3, 2.6.1.1
   2-Oxoglutarate + L-Cysteine <=> L-Glutamate + Mercaptopyruvate  (cytosol)
   Genes: bin32_IDBA_re-assembly_contigs.fa_assembly.RAST.CDS.1086 and bin32_IDBA_re-assembly_contigs.fa_assembly.RAST.CDS.1200 and bin32_IDBA_re-assembly_contigs.fa_assembly.RAST.CDS.1086_mRNA

11. acetyl-CoA:L-serine O-acetyltransferase, EC 2.3.1.30
   Acetyl-CoA + L-Serine => CoA + O-Acetyl-L-serine  (cytosol)

12. O3-acetyl-L-serine:hydrogen-sulfide 2-amino-2-carboxyethyltransferase, EC 2.5.1.47, 2.5.1.65
   H2S + O-Acetyl-L-serine => Acetate + L-Cysteine  (cytosol)
   Genes: bin32_IDBA_re-assembly_contigs.fa_assembly.RAST.CDS.663 and bin32_IDBA_re-assembly_contigs.fa_assembly.RAST.CDS.1372 and bin32_IDBA_re-assembly_contigs.fa_assembly.RAST.CDS.1372_mRNA and bin32_IDBA_re-assembly_contigs.fa_assembly.RAST.CDS.663_mRNA

13. S-Adenosyl-L-homocysteine hydrolase, EC 3.3.1.1
   H2O + S-Adenosyl-homocysteine => Homocysteine + Adenosine  (cytosol)